# Fatty acid degradation - Mycobacterium avium subsp. avium
KEGG pathway mavm00071
Organism: Mycobacterium avium subsp. avium (Prokaryotes > Bacteria > Actinomycetota > Mycobacterium)
Projected from a reference pathway through KEGG orthologs, so not all of it need apply to this organism.
Only part of this genome's gene assignments is listed here.
Class: Metabolism > Lipid metabolism

[beta-Oxidation (module M00087, complete in this genome)]
1) Palmitoyl-CoA => trans-Hexadec-2-enoyl-CoA. Palmitoyl-CoA + FAD <=> trans-Hexadec-2-enoyl-CoA + FADH2 (R01279, EC 1.3.8.7, 1.3.8.8). Catalysed by acyl-CoA dehydrogenase: MAA44156_00666, bbsG_3 (MAA44156_00761), bbsG_6 (MAA44156_04546); long-chain-acyl-CoA dehydrogenase: mmgC_5 (MAA44156_01940), mmgC_24 (MAA44156_04210).
2) trans-Hexadec-2-enoyl-CoA <=> (S)-3-Hydroxyhexadecanoyl-CoA. (S)-3-Hydroxyhexadecanoyl-CoA <=> trans-Hexadec-2-enoyl-CoA + H2O (R04738, EC 4.2.1.17). Catalysed by enoyl-CoA hydratase: echA8_3 (MAA44156_01150), MAA44156_02627, echA8_13 (MAA44156_03068); 3-hydroxyacyl-CoA dehydrogenase / enoyl-CoA hydratase / 3-hydroxybutyryl-CoA epimerase: fadJ_1 (MAA44156_01708), fadJ_2 (MAA44156_03291).
3) (S)-3-Hydroxyhexadecanoyl-CoA <=> 3-Oxopalmitoyl-CoA. (S)-3-Hydroxyhexadecanoyl-CoA + NAD+ <=> 3-Oxopalmitoyl-CoA + NADH + H+ (R04737, EC 1.1.1.35). Catalysed by 3-hydroxyacyl-CoA dehydrogenase / enoyl-CoA hydratase / 3-hydroxybutyryl-CoA epimerase: fadJ_1, fadJ_2.
4) 3-Oxopalmitoyl-CoA <=> Tetradecanoyl-CoA + Acetyl-CoA. Tetradecanoyl-CoA + Acetyl-CoA <=> CoA + 3-Oxopalmitoyl-CoA (R03991, EC 2.3.1.16). Catalysed by acetyl-CoA acyltransferase: pcaF_1 (MAA44156_00523), fadA_1 (MAA44156_00534), pcaF_2 (MAA44156_02000), fadA_4 (MAA44156_02990), paaJ (MAA44156_03362), fadA_7 (MAA44156_03631).
5) Tetradecanoyl-CoA => trans-Tetradec-2-enoyl-CoA. Tetradecanoyl-CoA + FAD <=> trans-Tetradec-2-enoyl-CoA + FADH2 (R03990, EC 1.3.8.7, 1.3.8.8). Catalysed by acyl-CoA dehydrogenase: MAA44156_00666, bbsG_3, bbsG_6; long-chain-acyl-CoA dehydrogenase: mmgC_5, mmgC_24.
6) trans-Tetradec-2-enoyl-CoA <=> (S)-3-Hydroxytetradecanoyl-CoA. (S)-3-Hydroxytetradecanoyl-CoA <=> trans-Tetradec-2-enoyl-CoA + H2O (R04740, EC 4.2.1.17). Catalysed by enoyl-CoA hydratase: echA8_3, MAA44156_02627, echA8_13; 3-hydroxyacyl-CoA dehydrogenase / enoyl-CoA hydratase / 3-hydroxybutyryl-CoA epimerase: fadJ_1, fadJ_2.
7) (S)-3-Hydroxytetradecanoyl-CoA <=> 3-Oxotetradecanoyl-CoA. (S)-3-Hydroxytetradecanoyl-CoA + NAD+ <=> 3-Oxotetradecanoyl-CoA + NADH (R04739, EC 1.1.1.35). Catalysed by 3-hydroxyacyl-CoA dehydrogenase / enoyl-CoA hydratase / 3-hydroxybutyryl-CoA epimerase: fadJ_1, fadJ_2.
8) 3-Oxotetradecanoyl-CoA <=> Lauroyl-CoA + Acetyl-CoA. Lauroyl-CoA + Acetyl-CoA <=> CoA + 3-Oxotetradecanoyl-CoA (R03858, EC 2.3.1.16). Catalysed by acetyl-CoA acyltransferase: pcaF_1, fadA_1, pcaF_2, fadA_4, paaJ, fadA_7.
9) Lauroyl-CoA => 2-trans-Dodecenoyl-CoA. Lauroyl-CoA + FAD <=> 2-trans-Dodecenoyl-CoA + FADH2 (R03857, EC 1.3.8.7, 1.3.8.8). Catalysed by acyl-CoA dehydrogenase: MAA44156_00666, bbsG_3, bbsG_6; long-chain-acyl-CoA dehydrogenase: mmgC_5, mmgC_24.
10) 2-trans-Dodecenoyl-CoA <=> (S)-3-Hydroxydodecanoyl-CoA. (S)-3-Hydroxydodecanoyl-CoA <=> 2-trans-Dodecenoyl-CoA + H2O (R04170, EC 4.2.1.17). Catalysed by enoyl-CoA hydratase: echA8_3, MAA44156_02627, echA8_13; 3-hydroxyacyl-CoA dehydrogenase / enoyl-CoA hydratase / 3-hydroxybutyryl-CoA epimerase: fadJ_1, fadJ_2.
11) (S)-3-Hydroxydodecanoyl-CoA <=> 3-Oxododecanoyl-CoA. (S)-3-Hydroxydodecanoyl-CoA + NAD+ <=> 3-Oxododecanoyl-CoA + NADH + H+ (R04741, EC 1.1.1.35). Catalysed by 3-hydroxyacyl-CoA dehydrogenase / enoyl-CoA hydratase / 3-hydroxybutyryl-CoA epimerase: fadJ_1, fadJ_2.
12) 3-Oxododecanoyl-CoA <=> Decanoyl-CoA + Acetyl-CoA. Decanoyl-CoA + Acetyl-CoA <=> CoA + 3-Oxododecanoyl-CoA (R04742, EC 2.3.1.16). Catalysed by acetyl-CoA acyltransferase: pcaF_1, fadA_1, pcaF_2, fadA_4, paaJ, fadA_7.
13) Decanoyl-CoA => trans-Dec-2-enoyl-CoA. Decanoyl-CoA + FAD <=> trans-Dec-2-enoyl-CoA + FADH2 (R04754, EC 1.3.8.7, 1.3.8.8). Catalysed by acyl-CoA dehydrogenase: MAA44156_00666, bbsG_3, bbsG_6; long-chain-acyl-CoA dehydrogenase: mmgC_5, mmgC_24.
14) trans-Dec-2-enoyl-CoA <=> (S)-Hydroxydecanoyl-CoA. (S)-Hydroxydecanoyl-CoA <=> trans-Dec-2-enoyl-CoA + H2O (R04744, EC 4.2.1.17). Catalysed by enoyl-CoA hydratase: echA8_3, MAA44156_02627, echA8_13; 3-hydroxyacyl-CoA dehydrogenase / enoyl-CoA hydratase / 3-hydroxybutyryl-CoA epimerase: fadJ_1, fadJ_2.
15) (S)-Hydroxydecanoyl-CoA <=> 3-Oxodecanoyl-CoA. Reaction R04743.
16) 3-Oxodecanoyl-CoA <=> Octanoyl-CoA + Acetyl-CoA. Octanoyl-CoA + Acetyl-CoA <=> CoA + 3-Oxodecanoyl-CoA (R03778, EC 2.3.1.16). Catalysed by acetyl-CoA acyltransferase: pcaF_1, fadA_1, pcaF_2, fadA_4, paaJ, fadA_7.
17) Octanoyl-CoA => trans-Oct-2-enoyl-CoA. Octanoyl-CoA + FAD <=> trans-Oct-2-enoyl-CoA + FADH2 (R03777, EC 1.3.8.7, 1.3.8.8). Catalysed by acyl-CoA dehydrogenase: MAA44156_00666, bbsG_3, bbsG_6; long-chain-acyl-CoA dehydrogenase: mmgC_5, mmgC_24.
18) trans-Oct-2-enoyl-CoA <=> (S)-3-Hydroxyoctanoyl-CoA. (S)-3-Hydroxyoctanoyl-CoA <=> trans-Oct-2-enoyl-CoA + H2O (R04746, EC 4.2.1.17). Catalysed by enoyl-CoA hydratase: echA8_3, MAA44156_02627, echA8_13; 3-hydroxyacyl-CoA dehydrogenase / enoyl-CoA hydratase / 3-hydroxybutyryl-CoA epimerase: fadJ_1, fadJ_2.
19) (S)-3-Hydroxyoctanoyl-CoA <=> 3-Oxooctanoyl-CoA. (S)-3-Hydroxyoctanoyl-CoA + NAD+ <=> 3-Oxooctanoyl-CoA + NADH + H+ (R04745, EC 1.1.1.35). Catalysed by 3-hydroxyacyl-CoA dehydrogenase / enoyl-CoA hydratase / 3-hydroxybutyryl-CoA epimerase: fadJ_1, fadJ_2.
20) 3-Oxooctanoyl-CoA <=> Hexanoyl-CoA + Acetyl-CoA. Hexanoyl-CoA + Acetyl-CoA <=> CoA + 3-Oxooctanoyl-CoA (R04747, EC 2.3.1.16). Catalysed by acetyl-CoA acyltransferase: pcaF_1, fadA_1, pcaF_2, fadA_4, paaJ, fadA_7.
21) Hexanoyl-CoA => trans-Hex-2-enoyl-CoA. Hexanoyl-CoA + FAD <=> trans-Hex-2-enoyl-CoA + FADH2 (R04751, EC 1.3.8.7, 1.3.8.8). Catalysed by acyl-CoA dehydrogenase: MAA44156_00666, bbsG_3, bbsG_6; long-chain-acyl-CoA dehydrogenase: mmgC_5, mmgC_24.
22) trans-Hex-2-enoyl-CoA <=> (S)-Hydroxyhexanoyl-CoA. (S)-Hydroxyhexanoyl-CoA <=> trans-Hex-2-enoyl-CoA + H2O (R04749, EC 4.2.1.17). Catalysed by enoyl-CoA hydratase: echA8_3, MAA44156_02627, echA8_13; 3-hydroxyacyl-CoA dehydrogenase / enoyl-CoA hydratase / 3-hydroxybutyryl-CoA epimerase: fadJ_1, fadJ_2.
23) (S)-Hydroxyhexanoyl-CoA <=> 3-Oxohexanoyl-CoA. (S)-Hydroxyhexanoyl-CoA + NAD+ <=> 3-Oxohexanoyl-CoA + NADH + H+ (R04748, EC 1.1.1.35). Catalysed by 3-hydroxyacyl-CoA dehydrogenase / enoyl-CoA hydratase / 3-hydroxybutyryl-CoA epimerase: fadJ_1, fadJ_2.
24) 3-Oxohexanoyl-CoA <=> Butanoyl-CoA + Acetyl-CoA. Acetyl-CoA + Butanoyl-CoA <=> CoA + 3-Oxohexanoyl-CoA (R01177, EC 2.3.1.16, 2.3.1.9). Catalysed by acetyl-CoA C-acetyltransferase: MAA44156_00555, MAA44156_01561, fadA_3 (MAA44156_02284), MAA44156_02772, thlA_2 (MAA44156_03401); acetyl-CoA acyltransferase: pcaF_1, fadA_1, pcaF_2, fadA_4, paaJ, fadA_7.
25) Butanoyl-CoA => Crotonoyl-CoA. Butanoyl-CoA + FAD <=> FADH2 + Crotonoyl-CoA (R01175, EC 1.3.8.7). Catalysed by acyl-CoA dehydrogenase: MAA44156_00666, bbsG_3, bbsG_6.
26) Crotonoyl-CoA <=> (S)-3-Hydroxybutanoyl-CoA. (S)-3-Hydroxybutanoyl-CoA <=> Crotonoyl-CoA + H2O (R03026, EC 4.2.1.17). Catalysed by enoyl-CoA hydratase: echA8_3, MAA44156_02627, echA8_13; 3-hydroxyacyl-CoA dehydrogenase / enoyl-CoA hydratase / 3-hydroxybutyryl-CoA epimerase: fadJ_1, fadJ_2.
27) (S)-3-Hydroxybutanoyl-CoA <=> Acetoacetyl-CoA. (S)-3-Hydroxybutanoyl-CoA + NAD+ <=> Acetoacetyl-CoA + NADH + H+ (R01975, EC 1.1.1.35). Catalysed by 3-hydroxyacyl-CoA dehydrogenase / enoyl-CoA hydratase / 3-hydroxybutyryl-CoA epimerase: fadJ_1, fadJ_2.
28) Acetoacetyl-CoA <=> Acetyl-CoA. 2 Acetyl-CoA <=> CoA + Acetoacetyl-CoA (R00238, EC 2.3.1.16, 2.3.1.9). Catalysed by acetyl-CoA C-acetyltransferase: MAA44156_00555, MAA44156_01561, fadA_3, MAA44156_02772, thlA_2; acetyl-CoA acyltransferase: pcaF_1, fadA_1, pcaF_2, fadA_4, paaJ, fadA_7.

[Further reactions]
Hexadecanoic acid <=> Palmitoyl-CoA. ATP + Hexadecanoic acid + CoA <=> AMP + Palmitoyl-CoA + Diphosphate (R01280, EC 6.2.1.3). Catalysed by long-chain-fatty-acid---CoA ligase: MAA44156_02452.
(S)-3-Hydroxybutanoyl-CoA <=> (R)-3-Hydroxybutanoyl-CoA (R03276, EC 5.1.2.3). Catalysed by 3-hydroxyacyl-CoA dehydrogenase / enoyl-CoA hydratase / 3-hydroxybutyryl-CoA epimerase: fadJ_1, fadJ_2.
Acyl-carrier protein + Long-chain fatty acid <=> Long-chain acyl-[acyl-carrier protein]. ATP + Long-chain fatty acid + Acyl-carrier protein <=> AMP + Diphosphate + Long-chain acyl-[acyl-carrier protein] (R01406, EC 6.2.1.20). Catalysed by long-chain-fatty-acid--[acyl-carrier-protein] ligase: mbtM (MAA44156_01538).
Glutaryl-CoA => Crotonoyl-CoA. Glutaryl-CoA + FAD <=> FADH2 + Crotonoyl-CoA + CO2 (R02487, EC 1.3.8.6). Catalysed by glutaryl-CoA dehydrogenase: mmgC_23 (MAA44156_04209).
Primary alcohol <=> Aldehyde. Primary alcohol + NAD+ <=> Aldehyde + NADH + H+ (R00623, EC 1.1.1.1). Catalysed by S-(hydroxymethyl)glutathione dehydrogenase / alcohol dehydrogenase: adhD_1 (MAA44156_00609); alcohol dehydrogenase, propanol-preferring: adh (MAA44156_01555).
Aldehyde <=> Fatty acid. Aldehyde + NAD+ + H2O <=> Fatty acid + NADH + H+ (R00631, EC 1.2.1.3). Catalysed by aldehyde dehydrogenase (NAD+): ald_1 (MAA44156_00616), aldA (MAA44156_02471), ald_3 (MAA44156_02925), ald_4 (MAA44156_03328), geoB_3 (MAA44156_04384), calB (MAA44156_04496).
Fatty acid => omega-Hydroxy fatty acid. Fatty acid + Oxygen + 2 Reduced rubredoxin + 2 H+ <=> omega-Hydroxy fatty acid + 2 Oxidized rubredoxin + H2O (R01347, EC 1.14.15.3). Catalysed by alkane 1-monooxygenase: alkB (MAA44156_03661).
Oxidized rubredoxin => Reduced rubredoxin. 2 Reduced rubredoxin + NAD+ + H+ <=> 2 Oxidized rubredoxin + NADH (R02000, EC 1.18.1.3). Catalysed by 3-phenylpropionate/trans-cinnamate dioxygenase ferredoxin reductase component: thcD_1 (MAA44156_01563).
Reduced rubredoxin + Alkane => Primary alcohol + Oxidized rubredoxin. Alkane + 2 Reduced rubredoxin + Oxygen + 2 H+ <=> 2 Oxidized rubredoxin + Primary alcohol + H2O (R02281, EC 1.14.15.3). Catalysed by alkane 1-monooxygenase: alkB.

[Modules complete in this genome]
beta-Oxidation, acyl-CoA synthesis (M00086)
beta-Oxidation (M00087)
